a_pasteurianus_386B (hhollandmoritz/carveme-nextflow): Reactions with no subsystem (part 2 of 2)
Organism: an organism or community that the file does not name
281 reactions and 377 genes.

reaction | equation | compartment | EC | gene rule | PMID
MNXR100813 | D-erythro-1-(imidazol-4-yl)glycerol 3-phosphate ⇌ 3-(imidazol-4-yl)-2-oxopropyl phosphate + H2O | cytosol | 4.2.1.19 | APA386B_1458 | -
MNXR95852 | 3-(imidazol-4-yl)-2-oxopropyl phosphate + L-glutamate ⇌ L-histidinol phosphate + 2-oxoglutarate | cytosol | 2.6.1.9 | APA386B_1150 | -
MNXR100642 | L-histidinol phosphate + H2O → L-histidinol + phosphate | cytosol | 3.1.3.15 | APA386B_1458 | -
MNXR107887 | L-histidinol + NAD(+) ⇌ H(+) + NADH + L-histidinal | cytosol | 1.1.1.23 | APA386B_900 | -
MNXR106847 | 2 H(+) + NADH + L-histidine ⇌ H2O + L-histidinal + NAD(+) | cytosol | 1.1.1.23 | APA386B_900 | -
MNXR100830 | IMP + H2O + NAD(+) ⇌ H(+) + NADH + XMP | cytosol | 1.1.1.205 | APA386B_436 | -
MNXR100384 | H2O + XMP + ATP + L-glutamine → 2 H(+) + diphosphate + GMP + AMP + L-glutamate | cytosol | 6.3.5.2 | APA386B_1130 | -
MNXR100144 | GMP + ATP → GDP + ADP | cytosol | 2.7.4.8 | APA386B_2192 | -
MNXR100277 | ATP + L-glutamate → L-gamma-glutamyl phosphate(2-) + ADP | cytosol | 2.7.2.11 | APA386B_789 | -
MNXR99896 | H(+) + L-gamma-glutamyl phosphate(2-) + NADPH → L-glutamate 5-semialdehyde + NADP(+) + phosphate | cytosol | 1.2.1.41 | APA386B_1857 | -
MNXR99897 | H(+) + 1-pyrroline-5-carboxylate + H2O ⇌ L-glutamate 5-semialdehyde | cytosol | - | - | -
MNXR104766 | thioredoxin disulfide + NADPH ⇌ NADP(+) + thioredoxin | cytosol | 1.8.1.9 | APA386B_618 | -
MNXR102376 | H(+) + sulfite + thioredoxin disulfide + adenosine 3',5'-bisphosphate ⇌ 3'-phosphoadenylyl sulfate + thioredoxin | cytosol | 1.8.4.8 | APA386B_2681 | -
MNXR95159 | H(+) + 3'-phosphoadenylyl sulfate + ADP ⇌ adenosine 5'-phosphosulfate + ATP | cytosol | 2.7.1.25 | APA386B_2683 | -
MNXR104240 | diphosphate + adenosine 5'-phosphosulfate ⇌ H(+) + ATP + sulfate | cytosol | 2.7.7.4 | APA386B_2682 and APA386B_2683 | -
MNXR104062 | thioredoxin disulfide + H2O + dGDP ⇌ H(+) + GDP + thioredoxin | cytosol | 1.17.4.1 | APA386B_1718 or (APA386B_2577 and APA386B_2578) | -
MNXR104060 | thioredoxin disulfide + H2O + dADP ⇌ H(+) + ADP + thioredoxin | cytosol | 1.17.4.1 | APA386B_1718 or (APA386B_2577 and APA386B_2578) | -
MNXR104064 | thioredoxin disulfide + H2O + dCDP ⇌ H(+) + CDP + thioredoxin | cytosol | 1.17.4.1 | APA386B_1718 or (APA386B_2577 and APA386B_2578) | -
MNXR101936 | CDP + ATP → CTP + ADP | cytosol | 2.7.4.6 | APA386B_869 | -
MNXR107177 | diphosphate + a CDP-1,2-diacyl-sn-glycerol ⇌ H(+) + CTP + a 1,2-diacyl-sn-glycero-3-phosphate | cytosol | 2.7.7.41 | APA386B_2154 | -
MNXR102045 | H2O + CTP → H(+) + CDP + phosphate | cytosol | 3.6.1.15 | APA386B_1548 | -
MNXR100932 | diphosphate + CMP-3-deoxy-beta-D-manno-octulosonate ⇌ 3-deoxy-alpha-D-manno-oct-2-ulosonate + CTP | cytosol | 2.7.7.38 | APA386B_2709 | -
MNXR100933 | 3-deoxy-alpha-D-manno-2-octulosonate-8-phosphate + H2O ⇌ 3-deoxy-alpha-D-manno-oct-2-ulosonate + phosphate | cytosol | 3.1.3.45 | APA386B_1155 | -
RNA_syn | 0.2008 UTP + 0.4 H2O + 0.6395 ATP + 0.3182 GTP + 0.2415 CTP → 0.4 H(+) + diphosphate + 0.4 ADP + 0.4 phosphate + RNA | cytosol | - | APA386B_100 and APA386B_101 and APA386B_190 and APA386B_193 and APA386B_523 and APA386B_995 and APA386B_1315 and APA386B_2145 and APA386B_2434 and APA386B_2436 and APA386B_2465 and APA386B_2499 and APA386B_2505 | -
MNXR104066 | thioredoxin disulfide + H2O + dUDP ⇌ H(+) + UDP + thioredoxin | cytosol | 1.17.4.1 | APA386B_1718 or (APA386B_2577 and APA386B_2578) | -
MNXR96228 | 2-oxoglutarate + L-isoleucine ⇌ (S)-3-methyl-2-oxopentanoate + L-glutamate | cytosol | 2.6.1.42 | APA386B_1001 | -
MNXR97359 | (2R,3R)-2,3-dihydroxy-3-methylpentanoate ⇌ H2O + (S)-3-methyl-2-oxopentanoate | cytosol | 4.2.1.9 | APA386B_205 or APA386B_1291 | -
MNXR105000 | 3-(4-hydroxyphenyl)pyruvate + L-glutamate ⇌ 2-oxoglutarate + L-tyrosine | cytosol | 2.6.1.57 | APA386B_861 or APA386B_862 or APA386B_942 | -
MNXR102631 | 2-oxoglutarate + L-phenylalanine ⇌ enol-phenylpyruvate + L-glutamate | cytosol | 2.6.1.57 | APA386B_861 or APA386B_862 or APA386B_942 or APA386B_1001 | -
MNXR100287 | diphosphate + L-glutamate + 5-phospho-beta-D-ribosylaminium(1-) ⇌ H2O + L-glutamine + 5-phospho-alpha-D-ribose 1-diphosphate | cytosol | 2.4.2.14 | APA386B_1260 | -
MNXR96485 | H2O + 2 ATP + L-glutamine + hydrogencarbonate → 2 H(+) + carbamoyl phosphate + 2 ADP + L-glutamate + phosphate | cytosol | 6.3.5.5 | APA386B_2500 or APA386B_2501 | -
MNXR102137 | carbamoyl phosphate + L-ornithine ⇌ H(+) + L-citrulline + phosphate | cytosol | 2.1.3.3 | APA386B_2234 | -
MNXR95949 | L-citrulline + ATP + L-aspartate → H(+) + diphosphate + AMP + 2-(N(omega)-L-arginino)succinate | cytosol | 6.3.4.5 | APA386B_365 | -
MNXR95948 | 2-(N(omega)-L-arginino)succinate ⇌ L-arginine + fumarate | cytosol | 4.3.2.1 | APA386B_2368 | -
MNXR99705 | H2O + fumarate ⇌ (S)-malate | cytosol | 4.2.1.2 | APA386B_321 or APA386B_1305 | -
MNXR95493 | AMP + fumarate ⇌ N(6)-(1,2-dicarboxylatoethyl)-AMP(4-) | cytosol | 4.3.2.2 | APA386B_2728 | -
4_3_2_2_rxn | 2 H(+) + 5-amino-1-(5-phospho-D-ribosyl)imidazole-4-carboxamide + fumarate ⇌ 1-(5-phosphoribosyl)-4-succinamido-5-aminoimidazole | cytosol | 4.3.2.2 | APA386B_2728 | -
MNXR96080 | carbamoyl phosphate + L-aspartate ⇌ H(+) + N-carbamoyl-L-aspartate(2-) + phosphate | cytosol | 2.1.3.2 | APA386B_2265 | -
MNXR97428 | H(+) + N-carbamoyl-L-aspartate(2-) ⇌ H2O + (S)-dihydroorotate | cytosol | 3.5.2.3 | APA386B_1592 or APA386B_2264 | -
MNXR106675 | D-fructofuranose 6-phosphate + L-glutamine ⇌ D-glucosamine 6-phosphate + L-glutamate | cytosol | 2.6.1.16 | APA386B_546 | -
MNXR102526 | D-glucosamine 6-phosphate ⇌ alpha-D-glucosamine 1-phosphate | cytosol | 5.4.2.10 | APA386B_1420 | -
MNXR100288 | D-glutamate ⇌ L-glutamate | cytosol | 5.1.1.3 | APA386B_2581 | -
MNXR96945 | UTP + H2O + ATP + L-glutamine → 2 H(+) + CTP + ADP + L-glutamate + phosphate | cytosol | 6.3.4.2 | APA386B_2748 | -
MNXR108904 | H2O + ATP + L-glutamine + N(2)-formyl-N(1)-(5-phospho-D-ribosyl)glycinamide(2-) → 2 H(+) + 5'-Phosphoribosylformylglycinamidine + ADP + L-glutamate + phosphate | cytosol | 6.3.5.3 | APA386B_2723 and APA386B_2724 and APA386B_2726 | -
MNXR108734 | 5'-Phosphoribosylformylglycinamidine + ATP → AIR + ADP + phosphate | cytosol | 6.3.3.1 | APA386B_2381 | -
MNXR111053 | ATP + AIR + hydrogencarbonate → 2 H(+) + 5-carboxylatoamino-1-(5-O-phosphonato-D-ribosyl)imidazole(3-) + ADP + phosphate | cytosol | 6.3.4.18 | APA386B_2564 | -
MNXR95645 | H(+) + 5-carboxylatoamino-1-(5-O-phosphonato-D-ribosyl)imidazole(3-) ⇌ 5-amino-1-(5-phospho-D-ribosyl)imidazole-4-carboxylate | cytosol | 5.4.99.18 | APA386B_2565 | -
6_3_2_6_rxn | ATP + L-aspartate + 5-amino-1-(5-phospho-D-ribosyl)imidazole-4-carboxylate → 1-(5-phosphoribosyl)-4-succinamido-5-aminoimidazole + ADP + phosphate | cytosol | 6.3.2.6 | APA386B_2727 | -
MNXR96132 | ATP + 5-phospho-alpha-D-ribose 1-diphosphate → diphosphate + 1-(5-phospho-beta-D-ribosyl)-ATP | cytosol | 2.4.2.17 | APA386B_1800 or APA386B_899 | -
MNXR103155 | 1-(5-phospho-beta-D-ribosyl)-ATP + H2O → H(+) + diphosphate + 1-(5-phospho-beta-D-ribosyl)-5'-AMP | cytosol | 3.6.1.31 | APA386B_1258 or APA386B_1462 | -
MNXR103154 | 1-(5-phospho-beta-D-ribosyl)-5-[(5-phospho-beta-D-ribosylamino)methylideneamino]imidazole-4-carboxamide ⇌ 1-(5-phospho-beta-D-ribosyl)-5'-AMP + H2O | cytosol | 3.5.4.19 | APA386B_668 | -
MNXR102231 | diphosphate + orotidine 5'-phosphate(3-) ⇌ orotate + 5-phospho-alpha-D-ribose 1-diphosphate | cytosol | 2.4.2.10 | APA386B_2582 | -
glyc_cleav_rxn | glycine + tetrahydrofolate + NAD(+) ⇌ NADH + CO2 + NH4(+) + (6R)-5,10-methylenetetrahydrofolate | cytosol | 2.1.2.10, 1.4.4.2, 1.8.1.4 | APA386B_2271 and APA386B_1224 and APA386B_1225 and APA386B_1226 | -
MNXR103139 | glycine + ATP + 5-phospho-beta-D-ribosylaminium(1-) → H(+) + N(1)-(5-phospho-D-ribosyl)glycinamide(1-) + ADP + phosphate | cytosol | 6.3.4.13 | APA386B_1502 | -
MNXR104379 | ATP + shikimate → H(+) + 3-phosphoshikimate + ADP | cytosol | 2.7.1.71 | APA386B_2293 | -
MNXR103226 | 3-phosphoshikimate + phosphoenolpyruvate ⇌ 5-O-(1-carboxyvinyl)-3-phosphoshikimate + phosphate | cytosol | 2.5.1.19 | APA386B_1542 | -
MNXR96709 | 5-O-(1-carboxyvinyl)-3-phosphoshikimate → chorismate + phosphate | cytosol | 4.2.3.5 | APA386B_2673 | -
1_1_1_3_rxn2 | H(+) + L-aspartate 4-semialdehyde + NADPH → L-homoserine + NADP(+) | cytosol | 1.1.1.3 | APA386B_992 | -
MNXR97932 | 2-phospho-D-glycerate ⇌ H2O + phosphoenolpyruvate | cytosol | 4.2.1.11 | APA386B_2618 | -
MNXR103096 | CO2 + H2O + phosphoenolpyruvate → H(+) + oxaloacetate + phosphate | cytosol | 4.1.1.31 | APA386B_587 and APA386B_588 | -
MNXR97218 | 7-phospho-2-dehydro-3-deoxy-D-arabino-heptonate + phosphate ⇌ H2O + D-erythrose 4-phosphate + phosphoenolpyruvate | cytosol | 2.5.1.54 | APA386B_821 | -
MNXR115991 | 3-deoxy-alpha-D-manno-2-octulosonate-8-phosphate + phosphate ⇌ H2O + D-arabinofuranose 5-phosphate + phosphoenolpyruvate | cytosol | 2.5.1.55 | APA386B_2749 | -
MNXR120392 | D-arabinose 5-phosphate ⇌ D-arabinofuranose 5-phosphate | cytosol | - | - | -
MNXR105039 | ATP + L-alanine + UDP-N-acetyl-alpha-D-muramate → H(+) + UDP-N-acetyl-alpha-D-muramoyl-L-alanine + ADP + phosphate | cytosol | 6.3.2.8 | APA386B_RS03645 | -
MNXR105038 | UDP-N-acetyl-alpha-D-muramoyl-L-alanine + ATP + D-glutamate → H(+) + ADP + phosphate + UDP-N-acetyl-alpha-D-muramoyl-L-alanyl-D-glutamate | cytosol | 6.3.2.9 | APA386B_802 | -
MNXR107722 | ATP + meso-2,6-diaminopimelate + UDP-N-acetyl-alpha-D-muramoyl-L-alanyl-D-glutamate → H(+) + UDP-N-acetyl-alpha-D-muramoyl-L-alanyl-gamma-D-glutamyl-meso-diaminopimelate + ADP + phosphate | cytosol | 6.3.2.13 | APA386B_799 | -
MNXR109004 | UDP-N-acetyl-alpha-D-muramoyl-L-alanyl-gamma-D-glutamyl-meso-diaminopimelate + ATP + D-alanyl-D-alanine → H(+) + UDP-N-acetyl-alpha-D-muramoyl-L-alanyl-gamma-D-glutamyl-meso-2,6-diaminopimeloyl-D-alanyl-D-alanine + ADP + phosphate | cytosol | 6.3.2.10 | APA386B_800 | -
MNXR95132 | D-arabinose 5-phosphate ⇌ D-ribulose 5-phosphate | cytosol | 5.3.1.13 | APA386B_2187 | -
MNXR100827 | 2-isopropylmaleate + H2O ⇌ (2R,3S)-3-isopropylmalate | cytosol | 4.2.1.33 | APA386B_640 or APA386B_641 | -
MNXR104300 | N-succinyl-LL-2,6-diaminopimelate + H2O ⇌ succinate + LL-2,6-diaminopimelate | cytosol | 3.5.1.18 | APA386B_2172 | -
MNXR97143 | meso-2,6-diaminopimelate ⇌ LL-2,6-diaminopimelate | cytosol | 5.1.1.7 | APA386B_1274 | -
4_2_1_59_rxn | H2O + But-2-enoyl-[acyl-carrier protein] ⇌ (R)-3-Hydroxybutanoyl-[acyl-carrier protein] | cytosol | 4.2.1.59 | APA386B_2160 | -
MNXR107179 | H(+) + CMP + 1,2-diacyl-sn-glycero-3-phospho-(1'-sn-glycero-3'-phosphate) ⇌ a CDP-1,2-diacyl-sn-glycerol + sn-glycerol 3-phosphate | cytosol | 2.7.8.5 | APA386B_2606 | -
MNXR107178 | H(+) + 1,2-diacyl-sn-glycero-3-phospho-L-serine + CMP ⇌ a CDP-1,2-diacyl-sn-glycerol + L-serine | cytosol | 2.7.8.8 | APA386B_2288 | -
MNXR96794 | a phosphatidylglycerol + a CDP-1,2-diacyl-sn-glycerol ⇌ H(+) + CMP + a cardiolipin | cytosol | 2.7.8.- | APA386B_2718 | -
MNXR104946 | H2O + L-tryptophan ⇌ indole + L-serine | cytosol | 4.2.1.12 | APA386B_1796 and APA386B_1797 | -
MNXR103260 | H2O + O-phospho-L-serine ⇌ L-serine + phosphate | cytosol | 3.1.3.3 | APA386B_838 | -
MNXR99877 | H(+) + NADPH + dihydroxyacetone phosphate → NADP(+) + sn-glycerol 3-phosphate | cytosol | 1.1.1.94 | APA386B_1931 | -
MNXR102547 | 3-phospho-D-glycerate ⇌ 2-phospho-D-glycerate | cytosol | 5.4.2.1 | APA386B_2495 | -
MNXR106668 | D-fructose + ATP → H(+) + D-fructofuranose 6-phosphate + ADP | cytosol | 2.7.1.4 | APA386B_356 | -
MNXR106678 | D-glucopyranose 6-phosphate ⇌ D-fructofuranose 6-phosphate | cytosol | 5.3.1.9 | APA386B_1153 | -
MNXR106670 | H2O + D-fructose 1,6-bisphosphate → D-fructofuranose 6-phosphate + phosphate | cytosol | 3.1.3.11 | APA386B_993 | -
MNXR100390 | ATP + D-gluconate → H(+) + 6-phospho-D-gluconate + ADP | cytosol | 2.7.1.12 | APA386B_1158 | -
7_1_1_8_rxn | ubiquinol-9 + 2 Ferricytochrome → 2 H(+)_p + ubiquinone-9 + 2 ferrocytochrome | periplasm | 7.1.1.8 | (APA386B_775 and APA386B_776 and APA386B_777) or (APA386B_2312 and APA386B_2313) | -
3_1_1_17_rxn | H2O_p + D-glucono-1,5-lactone ⇌ H(+)_p + D-gluconate_p | periplasm | 3.1.1.17 | APA386B_2110 | -
1_1_5_5_rxn | ethanol_p + ubiquinone-9 → acetaldehyde_p + ubiquinol-9 | periplasm | 1.1.5.5 | APA386B_1574 and APA386B_1575 and APA386B_2212 | -
1_2_5_2_rxn | H2O_p + acetaldehyde_p + ubiquinone-9 → H(+)_p + acetate_p + ubiquinol-9 | periplasm | 1.2.5.2 | APA386B_2542 and APA386B_2543 and APA386B_2544 | -
MNXR96455 | 2 H2O2 → 2 H2O + O2 | cytosol | 1.11.1.6 | APA386B_154 | -
MNXR126057 | CO2 + a 1,2-diacyl-sn-glycero-3-phosphoethanolamine ⇌ H(+) + 1,2-diacyl-sn-glycero-3-phospho-L-serine | cytosol | 4.1.1.65 | APA386B_2289 | -
MNXR107281 | a phosphatidylglycerol + phosphate ⇌ H2O + 1,2-diacyl-sn-glycero-3-phospho-(1'-sn-glycero-3'-phosphate) | cytosol | 3.1.3.27 | APA386B_2730 | -
MNXR96085 | ATP + L-aspartate → 4-phospho-L-aspartate + ADP | cytosol | 2.7.2.4 | APA386B_2649 | -
MNXR97141 | CO2 + L-lysine ⇌ H(+) + meso-2,6-diaminopimelate | cytosol | 4.1.1.20 | APA386B_2366 | -
MNXR95256 | ATP + N-acetyl-L-glutamate(2-) → N-acetyl-L-gamma-glutamyl phosphate(3-) + ADP | cytosol | 2.7.2.8 | APA386B_2170 | -
1_5_1_2_rxn | 2 H(+) + NADH + 1-pyrroline-5-carboxylate → L-proline + NAD(+) | cytosol | 1.5.1.2 | APA386B_1448 | -
1_5_1_2_rxn2 | 2 H(+) + 1-pyrroline-5-carboxylate + NADPH → L-proline + NADP(+) | cytosol | 1.5.1.2 | APA386B_1448 | -
MNXR103169 | 1-(5-phospho-beta-D-ribosyl)-5-[(5-phospho-beta-D-ribosylamino)methylideneamino]imidazole-4-carboxamide ⇌ 5-[(5-phospho-1-deoxy-D-ribulos-1-ylimino)methylamino]-1-(5-phospho-beta-D-ribosyl)imidazole-4-carboxamide | cytosol | 5.3.1.16 | APA386B_1460 | -
MNXR97449 | H2O + 3-dehydroshikimate ⇌ 3-dehydroquinate | cytosol | 4.2.1.10 | APA386B_1330 | -
MNXR97447 | 7-phospho-2-dehydro-3-deoxy-D-arabino-heptonate → 3-dehydroquinate + phosphate | cytosol | 4.2.3.4 | APA386B_2293 | -
MNXR106802 | D-ribose 5-phosphate + ATP → H(+) + AMP + 5-phospho-alpha-D-ribose 1-diphosphate | cytosol | 2.7.6.1 | APA386B_1894 | -
MNXR96078 | H(+) + L-aspartate → CO2 + L-alanine | cytosol | 4.1.1.12 | APA386B_482 or APA386B_1928 | -
MNXR95693 | D-alanine ⇌ L-alanine | cytosol | 5.1.1.1 | APA386B_1310 | -
MNXR104650 | 4 H(+) + sulfite + 3 NADPH → 3 H2O + 3 NADP(+) + hydrogen sulfide | cytosol | 1.8.1.2 | APA386B_2685 | -
MNXR100482 | CO2 + H2O ⇌ H(+) + hydrogencarbonate | cytosol | 4.2.1.1 | APA386B_2142 | -
MNXR101935 | UDP + ATP → UTP + ADP | cytosol | 2.7.4.6 | APA386B_869 | -
MNXR100022 | diphosphate + UDP-D-glucose ⇌ H(+) + UTP + D-glucopyranose 1-phosphate(2-) | cytosol | 2.7.7.9 | APA386B_2638 | -
MNXR102548 | D-glucopyranose 6-phosphate ⇌ D-glucopyranose 1-phosphate(2-) | cytosol | 5.4.2.2 | APA386B_513 | -
MNXR96118 | ATP + dGDP → dGTP + ADP | cytosol | 2.7.4.6 | APA386B_869 | -
DNA_syn | 1.37 H2O + 0.2357 dATP + 1.37 ATP + 0.2643 dGTP + 0.2643 dCTP + 0.2357 dTTP → DNA + 1.37 H(+) + diphosphate + 1.37 ADP + 1.37 phosphate | cytosol | - | APA386B_857 and APA386B_1003 and APA386B_1362 and APA386B_1534 and APA386B_1741 and APA386B_2226 and APA386B_2374 and APA386B_2752 | -
MNXR96119 | ATP + GDP → GTP + ADP | cytosol | 2.7.4.6 | APA386B_869 | -
MNXR95450 | AMP + ATP → 2 ADP | cytosol | 2.7.4.3 | APA386B_2462 | -
MNXR95495 | IMP + L-aspartate + GTP → 2 H(+) + GDP + N(6)-(1,2-dicarboxylatoethyl)-AMP(4-) + phosphate | cytosol | 6.3.4.4 | APA386B_1801 | -
MNXR101940 | ATP + dADP → dATP + ADP | cytosol | 2.7.4.6 | APA386B_869 | -
MNXR100783 | IMP + H2O ⇌ 5-formamido-1-(5-phospho-D-ribosyl)imidazole-4-carboxamide(2-) | cytosol | 3.5.4.10 | APA386B_1779 | -
MNXR101939 | ATP + dCDP → dCTP + ADP | cytosol | 2.7.4.6 | APA386B_869 | -
MNXR101938 | ATP + dUDP → dUTP + ADP | cytosol | 2.7.4.6 | APA386B_869 | -
MNXR97822 | H2O + dUTP → H(+) + diphosphate + dUMP | cytosol | 3.6.1.23 | APA386B_72 | -
MNXR97804 | dTMP + ATP → dTDP + ADP | cytosol | 2.7.4.9 | APA386B_2665 | -
MNXR101937 | dTDP + ATP → dTTP + ADP | cytosol | 2.7.4.6 | APA386B_869 | -
MNXR97047 | ATP + CMP → CDP + ADP | cytosol | 2.7.4.25 | APA386B_1543 | -
MNXR95456 | adenosine + ATP → H(+) + AMP + ADP | cytosol | 2.7.1.20 | APA386B_1611 | -
MNXR96321 | H2O + adenosine 3',5'-bisphosphate → AMP + phosphate | cytosol | 3.1.3.7 | APA386B_RS10440 | -
MNXR100808 | diphosphate + H2O → H(+) + 2 phosphate | cytosol | 3.6.1.1 | APA386B_1699 | -
MNXR95678 | 2 D-alanine + ATP → H(+) + D-alanyl-D-alanine + ADP + phosphate | cytosol | 6.3.2.4 | APA386B_806 | -
MNXR105170 | UDP-2-N,3-O-bis[(3R)-3-hydroxytetradecanoyl]-alpha-D-glucosamine + H2O ⇌ 2 H(+) + 2-N,3-O-bis(3-hydroxytetradecanoyl)-alpha-D-glucosaminyl 1-phosphate + UMP | cytosol | 3.6.1.54 | APA386B_2163 | -
MNXR101119 | UDP-2-N,3-O-bis[(3R)-3-hydroxytetradecanoyl]-alpha-D-glucosamine + 2-N,3-O-bis(3-hydroxytetradecanoyl)-alpha-D-glucosaminyl 1-phosphate ⇌ H(+) + lipid A disaccharide + UDP | cytosol | 2.4.1.182 | APA386B_669 | -
MNXR104762 | lipid A disaccharide + ATP ⇌ H(+) + lipid IVA + ADP | cytosol | 2.7.1.130 | APA386B_2688 | -
MNXR101683 | lipid IVA + CMP-3-deoxy-beta-D-manno-octulosonate ⇌ H(+) + alpha-Kdo-(2->6)-lipid IVA + CMP | cytosol | 2.4.99.12 | APA386B_2687 | -
MNXR105118 | ATP + UMP → UDP + ADP | cytosol | 2.7.4.22 | APA386B_2151 | -
MNXR102190 | CO2 + UMP ⇌ H(+) + orotidine 5'-phosphate(3-) | cytosol | 4.1.1.23 | APA386B_1032 | -
MNXR123205 | H(+) + lipid A-core + ADP ⇌ galactosyl-(glucosyl)3-heptosyl-(phosphoheptosyl)2-(Kdo)2-lipid A-bisphosphate + ADP-L-glycero-beta-D-manno-heptose | cytosol | 2.4.-.- | APA386B_598 | -
MNXR123204 | H(+) + UDP + galactosyl-(glucosyl)3-heptosyl-(phosphoheptosyl)2-(Kdo)2-lipid A-bisphosphate ⇌ galactosyl-(glucosyl)2-heptosyl-(phosphoheptosyl)2-(Kdo)2-lipid A-bisphosphate + UDP-D-glucose | cytosol | 2.4.1.58 | - | -
MNXR123203 | H(+) + UDP + galactosyl-(glucosyl)2-heptosyl-(phosphoheptosyl)2-(Kdo)2-lipid A-bisphosphate ⇌ UDP-D-glucose + galactosyl-glucosyl-(heptosyl)3-Kdo2-lipid A-bisphosphate | cytosol | 2.4.1.73 | - | -
MNXR123198 | H(+) + UDP + glucosyl-(heptosyl)2-(Kdo)2-lipid A ⇌ (heptosyl)2-(Kdo)2-lipid A + UDP-D-glucose | cytosol | 2.4.1.- | APA386B_2376 | -
MNXR100604 | H(+) + (heptosyl)2-(Kdo)2-lipid A + ADP ⇌ heptosyl-(Kdo)2-lipid A + ADP-L-glycero-beta-D-manno-heptose | cytosol | 2.4.1.- | APA386B_879 | -
MNXR123197 | alpha-D-Kdo-(2->4)-alpha-D-Kdo-(2->6)-lipid A + ADP-L-glycero-beta-D-manno-heptose ⇌ H(+) + heptosyl-(Kdo)2-lipid A + ADP | cytosol | 2.4.-.- | - | -
MNXR123200 | H(+) + ADP + glucosyl-(heptosyl)3-Kdo2-lipid A-phosphate ⇌ ADP-L-glycero-beta-D-manno-heptose + glucosyl-(heptosyl)2-Kdo2-lipid A-phosphate | cytosol | 2.4.-.- | APA386B_663 | -
MNXR95551 | ADP-D-glycero-beta-D-manno-heptose ⇌ ADP-L-glycero-beta-D-manno-heptose | cytosol | 5.1.3.20 | APA386B_1137 | -
MNXR123199 | H(+) + ADP + glucosyl-(heptosyl)2-Kdo2-lipid A-phosphate ⇌ ATP + glucosyl-(heptosyl)2-(Kdo)2-lipid A | cytosol | 2.7.1.- | - | -
MNXR105057 | UDP-D-glucose ⇌ UDP-alpha-D-galactose | cytosol | 5.1.3.2 | APA386B_2364 | -
MNXR123202 | H(+) + UDP + galactosyl-glucosyl-(heptosyl)3-Kdo2-lipid A-bisphosphate ⇌ UDP-alpha-D-galactose + glucosyl-(heptosyl)3-Kdo2-lipid A-bisphosphate | cytosol | 2.4.1.44 | - | -
MNXR123201 | H(+) + ADP + glucosyl-(heptosyl)3-Kdo2-lipid A-bisphosphate ⇌ ATP + glucosyl-(heptosyl)3-Kdo2-lipid A-phosphate | cytosol | 2.7.1.- | - | -
MNXR100378 | diphosphate + ADP-D-glycero-beta-D-manno-heptose ⇌ H(+) + D-glycero-beta-D-manno-heptose 1-phosphate + ATP | cytosol | 2.7.7.70 | APA386B_2193 | -
MNXR109733 | D-glycero-beta-D-manno-heptose 1-phosphate + phosphate ⇌ D-glycero-beta-D-manno-heptose 1,7-bisphosphate + H2O | cytosol | 3.1.3.82 | - | -
MNXR109732 | D-glycero-beta-D-manno-heptose 7-phosphate + ATP ⇌ H(+) + D-glycero-beta-D-manno-heptose 1,7-bisphosphate + ADP | cytosol | 2.7.1.167 | APA386B_2193 | -
NGAM_rxn | H2O + ATP → H(+) + ADP + phosphate | cytosol | - | - | -
gly_trans_rxn | → glycerol | cytosol | - | APA386B_93 | -
MNXR100348 | ATP + glycerol → H(+) + sn-glycerol 3-phosphate + ADP | cytosol | 2.7.1.30 | APA386B_92 | -
amm_trans_rxn | → NH4(+) | cytosol | - | APA386B_239 or APA386B_740 | -
qpo_rxn | H2O2_p + ubiquinol-9 → 2 H2O_p + ubiquinone-9 | periplasm | - | APA386B_2308 | -
1_1_5_2_rxn | ubiquinone-9 + D-glucose → D-glucono-1,5-lactone + ubiquinol-9 | periplasm | 1.1.5.2 | APA386B_325 or APA386B_1016 or (APA386B_2133 and APA386B_2134) | -
mann_ox_rxn | D-mannitol_p + ubiquinone-9 → D-fructose_p + ubiquinol-9 | periplasm | - | APA386B_1096 and APA386B_1097 and APA386B_1098 | -